Butanoate metabolism in an organism or community that the file does not name
Subsystem of Megasphaera genomosp type 2 (ModelSEED/AGORA2_models), a genome-scale metabolic model of an organism or community that the file does not name. It holds 5 reactions and 4 genes.
The model file names no subsystems; reactions are grouped by the subsystem or pathway that their identifiers have in BiGG, VMH, KEGG or MetaCyc, so a group may be only a fragment of its pathway.

1. 3-hydroxybutyryl-CoA dehydratase, EC 4.2.1.55
   4-Hydroxybutyryl-CoA <=> 3-Butenoyl-CoA + H2O  (cytoplasm)
   Genes: CAL30_RS06445

2. Vinylacetyl-CoA delta3-delta2-isomerase, EC 5.3.3.3
   3-Butenoyl-CoA <=> crotonoyl-CoA(4-)  (cytoplasm)
   Genes: CAL30_RS06445

3. Acetyl-CoA:acetoacetyl-CoA transferase, reversible, EC 2.8.3.8
   Acetoacetyl-CoA + Acetate <=> Acetoacetate + Acetyl-CoA  (cytoplasm)
   Genes: CAL30_RS01825 or CAL30_RS02915

4. Acetyl-CoA:butyrate-CoA transferase, reversible, EC 2.8.3.8
   Acetate + Butanoyl-CoA <=> Acetyl-CoA + Butyrate  (cytoplasm)
   Genes: CAL30_RS02915 or CAL30_RS01825

5. acetoacetyl-CoA reductase, EC 1.1.1.36
   Acetoacetyl-CoA + H+ + NADPH <=> (S)-3-hydroxybutanoyl-CoA(4-) + NADP+  (cytoplasm)
   Genes: CAL30_RS01380